Glyoxylate Metabolism in an organism or community that the file does not name
Subsystem of AA3 (Toepfer-Lab/C7-maize-syncom), a genome-scale metabolic model of an organism or community that the file does not name. It holds 4 reactions and 5 genes.
The model file names no subsystems; reactions are grouped by the subsystem or pathway that their identifiers have in BiGG, VMH, KEGG or MetaCyc, so a group may be only a fragment of its pathway.

1. 4HGLSD, EC 1.2.1.88
   L 4 Hydroxyglutamate semialdehyde + H2O + NAD+ <-> L erythro 4 Hydroxyglutamate + 2 H+ + NADH  (cytosol)
   Genes: WP_079237705.1

2. Glycerate kinase (GLYCK), EC 2.7.1.31
   ATP + (R)-Glycerate -> 3-Phospho-D-glycerate + ADP + H+  (cytosol)
   Genes: WP_079237958.1

3. Glycolate dehydrogenase (NAD) (GLYCLTDx), EC 1.1.1.26, 1.1.1.29, 1.1.1.79
   Glyoxylate + H+ + NADH -> Glycolate + NAD+  (cytosol)
   Genes: WP_079236832.1 or WP_099052026.1

4. Glycolate dehydrogenase (NADP) (GLYCLTDy), EC 1.1.1.79
   Glyoxylate + H+ + NADPH -> Glycolate + NADP+  (cytosol)
   Genes: WP_079238109.1

Genes: WP_079237705.1, WP_079237958.1, WP_079236832.1, WP_099052026.1, WP_079238109.1